Roseibium_suaedae (AuReMe/HoloInteract): L-rhamnose degradation I
Organism: Roseibium suaedae
4 reactions and 4 genes.

1. bifunctional rhamnulose-1-phosphate aldolase/short-chain dehydrogenase
   L-rhamnulose 1-phosphate <-> (S)-lactaldehyde + glycerone phosphate  (cytosol)
   Genes: BUA94_RS12360

2. L-rhamnose mutarotase
   α-L-rhamnopyranose -> β-L-rhamnopyranose  (cytosol)
   Genes: (BUA94_RS10875) or (BUA94_RS12330)

3. L-rhamnose isomerase
   β-L-rhamnopyranose <-> keto-L-rhamnulose  (cytosol)
   Genes: BUA94_RS12365

4. RXN-15356
   keto-L-rhamnulose -> L-rhamnulofuranose  (cytosol)

Genes: BUA94_RS12365, BUA94_RS12360, BUA94_RS10875, BUA94_RS12330